A KEGG organism pathway
Organism: Hyphomicrobium sp. 1Nfss2.1 (Prokaryotes > Bacteria > Alphaproteobacteria > Hyphomicrobium)
The steps and any description are KEGG's general ones. This genome's genes are matched to them by orthology.
Only part of this genome's gene assignments is listed here.

[Reaction sequence 1 (genes listed for only part of it)]
Step 1: L-Valine <=> 3-Methyl-2-oxobutanoic acid. Reaction R01214.
Step 2: 3-Methyl-2-oxobutanoic acid => 2-Dehydropantoate. Reaction R01226.
Step 3: 2-Dehydropantoate <=> (R)-Pantoate. (R)-Pantoate + NADP+ <=> 2-Dehydropantoate + NADPH + H+ (R02472, EC 1.1.1.169). Catalysed by 2-dehydropantoate 2-reductase: HNF_1538.
Step 4: New starting compound: L-Aspartate => beta-Alanine. L-Aspartate <=> beta-Alanine + CO2 (R00489, EC 4.1.1.11). Catalysed by aspartate 1-decarboxylase: panD (HNF_0150).
Step 5: (R)-Pantoate + beta-Alanine => Pantothenate. ATP + (R)-Pantoate + beta-Alanine <=> AMP + Diphosphate + Pantothenate (R02473, EC 6.3.2.1). Catalysed by pantoate--beta-alanine ligase: panC (HNF_1332).

[Further reactions]
* Pantetheine 4'-phosphate <=> Dephospho-CoA. ATP + Pantetheine 4'-phosphate <=> Diphosphate + Dephospho-CoA (R03035, EC 2.7.7.3). Catalysed by pantetheine-phosphate adenylyltransferase: coaD (HNF_1005).
* Pantothenate => D-4'-Phosphopantothenate. ATP + Pantothenate <=> ADP + D-4'-Phosphopantothenate (R03018, EC 2.7.1.33). Catalysed by type I pantothenate kinase: coaA (HNF_2482).
* Pantetheine 4'-phosphate <=> Dephospho-CoA. Dephospho-CoA + H2O <=> Pantetheine 4'-phosphate + AMP (R03036, EC 3.6.1.9). Catalysed by nucleoside triphosphate diphosphatase: mazG (HNF_0440).
* Pyruvate => (S)-2-Acetolactate. (S)-2-Acetolactate + CO2 <=> 2 Pyruvate (R00226, EC 2.2.1.6). Catalysed by acetolactate synthase I/III small subunit: ilvH (HNF_0672).
* Pantetheine => Pantetheine 4'-phosphate. ATP + Pantetheine <=> ADP + Pantetheine 4'-phosphate (R02971, EC 2.7.1.33). Catalysed by type I pantothenate kinase: coaA.
* N-((R)-Pantothenoyl)-L-cysteine => (R)-4'-Phosphopantothenoyl-L-cysteine. ATP + N-((R)-Pantothenoyl)-L-cysteine <=> ADP + (R)-4'-Phosphopantothenoyl-L-cysteine (R04391, EC 2.7.1.33). Catalysed by type I pantothenate kinase: coaA.

Name of this pathway: Pantothenate and CoA biosynthesis - Hyphomicrobium sp. 1Nfss2.1
KEGG pathway hyph00770
Class: Metabolism > Metabolism of cofactors and vitamins
